1,3-propanediol biosynthesis (engineered) in an organism or community that the file does not name
Subsystem of output_pathwaytools_LF82 (PaulineGHG/aucomana), a genome-scale metabolic model of an organism or community that the file does not name. It holds 4 reactions and 6 genes.

- D-glucopyranose + ATP → D-glucopyranose 6-phosphate + ADP + H+ in the cytosol. glucokinase, encoded by LF82_0842.
- D-glucopyranose 6-phosphate ⇌ β-D-fructofuranose 6-phosphate in the cytosol. glucose-6-phosphate isomerase, encoded by LF82_1629.
- ATP + β-D-fructofuranose 6-phosphate → H+ + ADP + β-D-fructose 1,6-bisphosphate in the cytosol. 6-phosphofructokinase isozyme 2, encoded by (LF82_1620) or (LF82_1619).
- β-D-fructose 1,6-bisphosphate ⇌ glycerone phosphate + D-glyceraldehyde 3-phosphate in the cytosol. Fructose-bisphosphate aldolase, encoded by (LF82_0623) or (LF82_538).